NT5020 (franciscozorrilla/melanie_screen_GEMs): Vitamins and Cofactor Biosynthesis
Organism: an organism or community that the file does not name
6 reactions and 4 genes.
The model file names no subsystems; reactions are grouped by the subsystem or pathway that their identifiers have in BiGG, VMH, KEGG or MetaCyc, so a group may be only a fragment of its pathway.

1. Oxygen Independent coproporphyrinogen-III oxidase (CPPPGOAN2)
   2 S-Adenosyl-L-methionine + Coproporphyrinogen III + 2 Nicotinamide adenine dinucleotide phosphate - reduced + 2 Ferredoxin (oxidized form 4:2) → 2 CO2 + 2 5'-Deoxyadenosine + 2 H+ + 2 L-Methionine + 2 Nicotinamide adenine dinucleotide phosphate + Protoporphyrinogen IX + 2 Ferredoxin (reduced form 4:2)  (cytosol)
   Genes: NC_014371_1_188

2. Protoporphyrinogen oxidase (anaerobic, FAD) (PPPGO4)
   3 Flavin adenine dinucleotide oxidized + Protoporphyrinogen IX → 3 Flavin adenine dinucleotide reduced + Protoporphyrin  (cytosol)
   Genes: NC_014370_1_208

3. Hydroxymethylpyrimidine kinase (CTP) (HMPK2)
   4-Amino-5-hydroxymethyl-2-methylpyrimidine + CTP → 4-Amino-2-methyl-5-phosphomethylpyrimidine + CDP + H+  (cytosol)
   Genes: NC_014370_1_791

4. Hydroxymethylpyrimidine kinase (UTP) (HMPK3)
   4-Amino-5-hydroxymethyl-2-methylpyrimidine + UTP → 4-Amino-2-methyl-5-phosphomethylpyrimidine + H+ + UDP  (cytosol)
   Genes: NC_014370_1_791

5. Hydroxymethylpyrimidine kinase (GTP) (HMPK4)
   4-Amino-5-hydroxymethyl-2-methylpyrimidine + GTP → 4-Amino-2-methyl-5-phosphomethylpyrimidine + GDP + H+  (cytosol)
   Genes: NC_014370_1_791

6. Phosphopantothenate-cysteine ligase (PPNCL), EC 6.3.2.5
   D-4'-Phosphopantothenate + CTP + L-Cysteine → N-((R)-4-Phosphopantothenoyl)-L-cysteine + CDP + H+ + Phosphate  (cytosol)
   Genes: NC_014370_1_681

Genes: NC_014371_1_188, NC_014370_1_791, NC_014370_1_681, NC_014370_1_208